# Streptomycin biosynthesis - Helicobacter pylori P12
KEGG pathway hpp00521
Organism: Helicobacter pylori P12 (Prokaryotes > Bacteria > Campylobacterota > Helicobacter)
Genes are placed on KEGG's reference pathway by orthology. The organism may not use every step.
Class: Metabolism > Biosynthesis of other secondary metabolites

[Reactions]
D-Glucose 1-phosphate <=> D-Glucose 6-phosphate (R08639, EC 5.4.2.2). Catalysed by phosphomannomutase / phosphoglucomutase: HPP12_1241.
D-Glucose => D-Glucose 6-phosphate. ATP + D-Glucose <=> ADP + D-Glucose 6-phosphate (R00299, EC 2.7.1.2). Catalysed by glucokinase: glk (HPP12_1068).
